A KEGG organism pathway
Organism: Candidatus Lokiarchaeum sp. GC14_75 (Prokaryotes > Archaea > Promethearchaeota > Lokiarchaeum)
Derived from the reference map by orthology, which does not show that the pathway is active here.

[Reaction sequence 1 (genes listed for only part of it)]
1. Sulfate => Adenylyl sulfate. ATP + Sulfate <=> Diphosphate + Adenylyl sulfate (R00529, EC 2.7.7.4). Catalysed by sulfate adenylyltransferase: sat_1 (Lokiarch_12740), sat_2 (Lokiarch_30010).
2. Adenylyl sulfate => 3'-Phosphoadenylyl sulfate. Reaction R00509. No gene is listed for this step.
3. 3'-Phosphoadenylyl sulfate => Sulfite. Thioredoxin + 3'-Phosphoadenylyl sulfate <=> Thioredoxin disulfide + Sulfite + Adenosine 3',5'-bisphosphate (R02021, EC 1.8.4.8). Catalysed by phosphoadenosine phosphosulfate reductase: cysH (Lokiarch_30000).
4. Sulfite => Hydrogen sulfide. Hydrogen sulfide + 6 Oxidized ferredoxin + 3 H2O <=> Sulfite + 6 Reduced ferredoxin + 6 H+ (R00859, EC 1.8.7.1). Catalysed by sulfite reductase (ferredoxin): sir_1 (Lokiarch_29970), sir_2 (Lokiarch_30510).

[Further reactions]
  Hydrogen sulfide => L-Cysteine. O-Acetyl-L-serine + Hydrogen sulfide <=> L-Cysteine + Acetate (R00897, EC 2.5.1.47). Catalysed by cysteine synthase: cysK_1 (Lokiarch_22980).

This pathway is Sulfur cycle - Candidatus Lokiarchaeum sp. GC14_75.
KEGG pathway loki01320
Class: Pathway map

[Modules complete in this genome]
  Cysteine biosynthesis, serine => cysteine (M00021)
